G3M19 (sirno/niche_expansion_data): Aromatic Compound degradation
Organism: an organism or community that the file does not name
6 reactions and 1 gene.
The model file names no subsystems; reactions are grouped by the subsystem or pathway that their identifiers have in BiGG, VMH, KEGG or MetaCyc, so a group may be only a fragment of its pathway.

- CoA + 4 H+ + O-Succinylbenzoyl-CoA <=> Succinyl-CoA + Benzoyl-CoA in the cytosol. Benzoylsuccinyl-CoA thiolase, no gene assigned.
- 4 H+ + Succinyl-CoA + Benzoate <=> Succinate + Benzoyl-CoA in the cytosol. Succinyl:benzoate CoA transferase, no gene assigned.
- 4-Hydroxybenzoate + Succinyl-CoA <=> Succinate + 4 hydroxybenoyl CoA in the cytosol. Succinyl:4-hydroxybenzoate CoA transferase, no gene assigned.
- 6 H+ + 4 hydroxybenoyl CoA + Ferredoxin (reduced form 4:2) => H2O + Benzoyl-CoA + Ferredoxin (oxidized form 4:2) in the cytosol. 4-hydroxybenzoylCoA reducatse, encoded by SEED_fig_6666666_304746_peg_3647.
- P-Cresol [periplasm] <=> P-Cresol [extracellular space]. P-cresol transport vis diffusion (extra-organism to periplasm), no gene assigned.
- H2O + P-Cresol + 2 Periplasmic cytochromes c type oxidized => 2 H+ + 4-Hydroxy-benzyl alcohol + 2 Periplasmic cytochromes c type - reduced in the periplasm. P-cresol methylhydroxylase (membrane bound, enzyme), no gene assigned.